One subsystem of Clostridium difficile 630 (csbl/Jenior_CdifficileGENRE_2021), a genome-scale metabolic model of Clostridioides difficile 630: 5 reactions and 4 genes.
The model file names no subsystems; reactions are grouped by the subsystem or pathway that their identifiers have in BiGG, VMH, KEGG or MetaCyc, so a group may be only a fragment of its pathway.

- Acetyl-CoA + 4-Hydroxybutanoate <-> Acetate + 4-Hydroxybutyryl-CoA in the cytosol. acetyl-CoA: 4-hydroxybutanoate CoA transferase (EC 2.8.3.-), encoded by 272563.8.peg.2456.
- ADP + Phosphate + H+ + Isobutyryl-CoA -> ATP + CoA + Isobutyrate in the cytosol. Phosphate butyryltransferase, encoded by 272563.8.peg.128. KEGG R01174.
- ADP + Phosphate + H+ + 2-Methylbutyryl-CoA -> ATP + CoA + 2-Methylbutyrate in the cytosol. Phosphate butyryltransferase, encoded by 272563.8.peg.128. KEGG R01174.
- Phosphate + Butyryl-CoA <-> CoA + Butanoylphosphate in the cytosol. Phosphate butyrltransferase (EC 2.3.1.19), encoded by 272563.8.peg.128.
- ADP + Butanoylphosphate -> ATP + Butyrate in the cytosol. ATP:butanoate 1-phosphotransferase (EC 2.7.2.7), encoded by 272563.8.peg.129 or 272563.8.peg.2496.

Subsystem: Butanoate metabolism